AGORA2 Enterococcus faecium UAA210: Pentose and glucuronate interconversions
Organism: Enterococcus faecium UAA210
13 reactions and 13 genes.

reaction | equation | compartment | EC | gene rule | PMID
ABTOXy: L-arabinitol:NADP oxidoreductase | L-arabinitol + NADP+ ⇌ L-arabinose + H+ + NADPH | cytosol | 1.1.1.21 | UE9_RS11575 | -
ARAI: L-arabinose isomerase | L-arabinose ⇌ L-Ribulose | cytosol | 5.3.1.4 | UE9_RS07650 | -
GUI1: glucuronate isomerase (D-glucuronate) | D-glucuronate ⇌ D-Fructuronate | cytosol | 5.3.1.12 | UE9_RS04870 | -
MANAO: Mannonate oxidoreductase | D-Mannonate + NAD+ ⇌ D-Fructuronate + H+ + NADH | cytosol | 1.1.1.57 | UE9_RS16195 | -
GUI2: glucuronate isomerase (D-galacturonate) | D-Galacturonate ⇌ D-Tagaturonate | cytosol | 5.3.1.12 | UE9_RS04870 | -
TAGURr: tagaturonate reductase | D-Altronate + NAD+ ⇌ H+ + NADH + D-Tagaturonate | cytosol | 1.1.1.58 | UE9_RS04880 | -
MNNH: D-mannonate hydrolyase | D-Mannonate → 2-Dehydro-3-deoxy-D-gluconate + H2O | cytosol | 4.2.1.8 | UE9_RS16200 | -
DDGLK: 2-dehydro-3-deoxygluconokinase | 2-Dehydro-3-deoxy-D-gluconate + ATP → 2-Dehydro-3-deoxy-D-gluconate 6-phosphate + ADP + H+ | cytosol | 2.7.1.178, 2.7.1.45 | UE9_RS04555 | -
RB5PE: L-ribulose-5-phosphate 3-epimerase | L-Ribulose 5-phosphate ⇌ L-Xylulose 5-phosphate | cytosol | 5.1.3.22, 5.-.-.- | 1158635.3.2418_38.peg | -
RBP4E: L-ribulose-phosphate 4-epimerase | L-Ribulose 5-phosphate ⇌ D-xylulose 5-phosphate(2-) | cytosol | 5.1.3.4 | UE9_RS11855 or UE9_RS07645 | -
RMK2: Rhamnulokinase | ATP + L-xylulose ⇌ ADP + H+ + L-Xylulose 1-phosphate | cytosol | 2.7.1.5 | UE9_RS04520 | -
UDPGDr: UDPglucoseNAD+ oxidoreductase | H2O + 2 NAD+ + UDPglucose ⇌ 3 H+ + 2 NADH + UDP-D-glucuronate | cytosol | 1.1.1.22 | UE9_RS17260 | -
XYLI1: xylose isomerase | aldehydo-D-xylose ⇌ D-xylulose | cytosol | 5.3.1.5 | UE9_RS06145 | -

Genes: UE9_RS11575, UE9_RS07650, UE9_RS04555, UE9_RS04870, UE9_RS16195, UE9_RS16200, 1158635.3.2418_38.peg, UE9_RS11855, UE9_RS07645, UE9_RS04520, UE9_RS04880, UE9_RS17260, UE9_RS06145